One subsystem of Path2Models BMID000000142686, a genome-scale metabolic model of Chlamydia trachomatis L2b/Ams5: 12 reactions and 16 genes.
The model assigns no subsystems; reactions are grouped by the KEGG pathway of their KEGG reaction, so a group may be only a fragment of its pathway. Arrows are two-way because the pipeline did not curate directions.

reaction | equation | compartment | EC | gene rule | PMID
R05146 | (KDO)2-(lauroyl)-lipid IVA + holo-[acyl-carrier protein] <-> a dodecanoyl-[acp] + (KDO)2-lipid IVA | intracellular | 2.3.1.- | L2BAMS5_00011 or MetaCyc_GJU4_11_MONOMER | -
CMP-3-deoxy-D-manno-oct-2-ulosonate:(KDO)-lipid IVA 3-deoxy-D-manno-oct-2-ulosonate transferase | H(+) + CMP + (KDO)2-lipid IVA <-> (KDO)-lipid IVA + CMP-3-deoxy-D-manno-octulosonate | intracellular | 2.4.99.13 | L2BAMS5_00212 or MetaCyc_GJU4_219_MONOMER | -
CTP:3-deoxy-D-manno-octulosonate cytidylyltransferase | H(+) + diphosphate(3-) + CMP-3-deoxy-D-manno-octulosonate <-> CTP(3-) + 3-deoxy-D-manno-octulosonate | intracellular | 2.7.7.38 | L2BAMS5_00184 or MetaCyc_GJU4_191_MONOMER | -
3-Deoxy-D-manno-octulosonate-8-phosphate 8-phosphohydrolase | phosphate + 3-deoxy-D-manno-octulosonate <-> 8-phosphonato-3-deoxy-D-manno-oct-2-ulosonate(3-) + H2O | intracellular | 3.1.3.45 | - | -
phosphoenolpyruvate:D-arabinose-5-phosphate C-(1-carboxyvinyl)transferase (phosphate-hydrolysing, 2-carboxy-2-oxoethyl-forming) | D-arabinose 5-phosphate + H2O + phosphoenolpyruvate <-> 8-phosphonato-3-deoxy-D-manno-oct-2-ulosonate(3-) + phosphate | intracellular | 2.5.1.55, 4.1.2.16 | L2BAMS5_00689 or MetaCyc_GJU4_691_MONOMER | -
CMP-3-deoxy-D-manno-oct-2-ulosonate:lipid IVA 3-deoxy-D-manno-oct-2-ulosonate transferase | H(+) + (KDO)-lipid IVA + CMP <-> lipid IVA(4-) + CMP-3-deoxy-D-manno-octulosonate | intracellular | 2.4.99.12 | L2BAMS5_00212 or MetaCyc_GJU4_219_MONOMER | -
ATP:2,3,2',3'-tetrakis(3-hydroxytetradecanoyl)-D-glucosaminyl-beta-D-1,6-glucosaminyl-alpha-phosphate 4-O'-phosphotransferase | H(+) + lipid IVA(4-) + ADP <-> lipid A disaccharide + ATP | intracellular | 2.7.1.130 | L2BAMS5_00417 or MetaCyc_GJU4_424_MONOMER | -
UDP-2,3-bis(3-hydroxytetradecanoyl)glucosamine:2,3-bis-(3-hydroxytetradecanoyl)-alpha-D-glucosaminyl-1-phosphate 2,3-bis(3-hydroxytetradecanoyl)-glucosaminyltransferase | H(+) + lipid A disaccharide + UDP <-> UDP-2,3-bis(3-hydroxytetradecanoyl)-D-glucosamine(2-) + lipid X(2-) | intracellular | 2.4.1.182 | L2BAMS5_00426 or MetaCyc_GJU4_433_MONOMER | -
UDP-2,3-bis[(3R)-3-hydroxymyristoyl]-alpha-D-glucosamine 2,3-bis[(3R)-3-hydroxymyristoyl]-beta-D-glucosaminyl 1-phosphate phosphohydrolase | 2 H(+) + lipid X(2-) + UMP(2-) <-> UDP-2,3-bis(3-hydroxytetradecanoyl)-D-glucosamine(2-) + H2O | intracellular | 3.6.1.54 | - | -
(3R)-3-hydroxymyristoyl-[acyl-carrier protein]:UDP-3-O-[(3R)-3-hydroxymyristoyl]-alpha-D-glucosamine N-acetyltransferase | UDP-2,3-bis(3-hydroxytetradecanoyl)-D-glucosamine(2-) + holo-[acyl-carrier protein] <-> (3R)-3-Hydroxytetradecanoyl-[acyl-carrier protein] + UDP-3-O-[(3R)-3-hydroxytetradecanoyl]-D-glucosamine(1-) | intracellular | 2.3.1.191 | L2BAMS5_00249 | -
(R)-3-Hydroxytetradecanoly-[acyl-carrier-protein]:UDP-N-acetyl-glucosamine 3-O-(3-hydroxytetradecanoyl)transferase | UDP-3-O-[(3R)-3-hydroxytetradecanoyl]-N-acetyl-alpha-D-glucosamine + holo-[acyl-carrier protein] <-> (3R)-3-Hydroxytetradecanoyl-[acyl-carrier protein] + UDP-N-acetyl-alpha-D-glucosamine(2-) | intracellular | 2.3.1.129 | L2BAMS5_00558 | -
UDP-3-O-[(3R)-3-hydroxymyristoyl]-N-acetylglucosamine amidohydrolase | H2O + UDP-3-O-[(3R)-3-hydroxytetradecanoyl]-N-acetyl-alpha-D-glucosamine <-> UDP-3-O-[(3R)-3-hydroxytetradecanoyl]-D-glucosamine(1-) + acetate | intracellular | 3.5.1.108 | L2BAMS5_00560 or MetaCyc_GJU4_564_MONOMER | -

Genes: L2BAMS5_00184, MetaCyc_GJU4_191_MONOMER, L2BAMS5_00417, MetaCyc_GJU4_424_MONOMER, L2BAMS5_00426, MetaCyc_GJU4_433_MONOMER, L2BAMS5_00011, MetaCyc_GJU4_11_MONOMER, L2BAMS5_00212, MetaCyc_GJU4_219_MONOMER, L2BAMS5_00689, MetaCyc_GJU4_691_MONOMER, L2BAMS5_00249, L2BAMS5_00560, MetaCyc_GJU4_564_MONOMER, L2BAMS5_00558

Subsystem: Lipopolysaccharide biosynthesis